A KEGG organism pathway
Organism: Streptomyces nitrosporeus (Prokaryotes > Bacteria > Actinomycetota > Streptomyces) (part 3 of 9)
Derived from the reference map by orthology, which does not show that the pathway is active here.

Reaction sequence 28:
Step 1: IMP <=> Xanthosine 5'-phosphate. IMP + NAD+ + H2O <=> Xanthosine 5'-phosphate + NADH + H+ (R01130, EC 1.1.1.205). Catalysed by IMP dehydrogenase: CP967_13045, guaB (CP967_13050).
Step 2: Xanthosine 5'-phosphate <=> GMP. ATP + Xanthosine 5'-phosphate + Ammonia <=> AMP + Diphosphate + GMP (R01230, EC 6.3.5.2). Catalysed by GMP synthase (glutamine-hydrolysing): CP967_12990. Alternatively: ATP + Xanthosine 5'-phosphate + L-Glutamine + H2O <=> AMP + Diphosphate + GMP + L-Glutamate (R01231, EC 6.3.5.2). Catalysed by GMP synthase (glutamine-hydrolysing): CP967_12990.
Step 3: GMP <=> GDP. ATP + GMP <=> ADP + GDP (R00332, EC 2.7.4.8). Catalysed by guanylate kinase: CP967_29065.
Step 4: GDP <=> GTP. ATP + GDP <=> ADP + GTP (R00330, EC 2.7.4.6). Catalysed by nucleoside-diphosphate kinase: CP967_23200.

Reaction sequence 29:
Step 1: UMP <=> UDP. ATP + UMP <=> ADP + UDP (R00158, EC 2.7.4.22). Catalysed by uridylate kinase: CP967_08405.
Step 2: UDP <=> UTP. ATP + UDP <=> ADP + UTP (R00156, EC 2.7.4.6). Catalysed by nucleoside-diphosphate kinase: CP967_23200.
Step 3: UTP <=> CTP. ATP + UTP + Ammonia <=> ADP + Orthophosphate + CTP (R00571, EC 6.3.4.2). Catalysed by CTP synthase: CP967_27455. Alternatively: ATP + UTP + L-Glutamine + H2O <=> ADP + Orthophosphate + CTP + L-Glutamate (R00573, EC 6.3.4.2). Catalysed by CTP synthase: CP967_27455.
Step 4: CTP <=> CDP. ATP + CDP <=> ADP + CTP (R00570, EC 2.7.4.6). Catalysed by nucleoside-diphosphate kinase: CP967_23200.

Reaction sequence 30:
Step 1: L-Aspartate <=> 4-Phospho-L-aspartate. Reaction R00480 (CP967_18370), as in step 1 of reaction sequence 8.
Step 2: 4-Phospho-L-aspartate <=> L-Aspartate 4-semialdehyde. Reaction R02291 (CP967_18375, CP967_23010), as in step 2 of reaction sequence 8.
Step 3: L-Aspartate 4-semialdehyde <=> L-2,4-Diaminobutanoate. L-Glutamate + L-Aspartate 4-semialdehyde <=> 2-Oxoglutarate + L-2,4-Diaminobutanoate (R06977, EC 2.6.1.76). Catalysed by diaminobutyrate-2-oxoglutarate transaminase: CP967_07680, ectB (CP967_15065), ectB (CP967_27025).
Step 4: L-2,4-Diaminobutanoate <=> N(gamma)-Acetyldiaminobutyrate. L-2,4-Diaminobutanoate + Acetyl-CoA <=> N(gamma)-Acetyldiaminobutyrate + CoA (R06978, EC 2.3.1.178). Catalysed by L-2,4-diaminobutyric acid acetyltransferase: ectA (CP967_27030).
Step 5: N(gamma)-Acetyldiaminobutyrate <=> Ectoine. N(gamma)-Acetyldiaminobutyrate <=> H2O + Ectoine (R06979, EC 4.2.1.108). Catalysed by L-ectoine synthase: CP967_27020.

Reaction sequence 31:
Step 1: Pantothenate <=> D-4'-Phosphopantothenate. ATP + Pantothenate <=> ADP + D-4'-Phosphopantothenate (R03018, EC 2.7.1.33). Catalysed by type I pantothenate kinase: CP967_13185; type III pantothenate kinase: CP967_19090.
Step 2: D-4'-Phosphopantothenate <=> (R)-4'-Phosphopantothenoyl-L-cysteine. CTP + D-4'-Phosphopantothenate + L-Cysteine <=> CMP + Diphosphate + (R)-4'-Phosphopantothenoyl-L-cysteine (R04231, EC 6.3.2.5). Catalysed by phosphopantothenoylcysteine decarboxylase / phosphopantothenate---cysteine ligase: coaBC (CP967_29075).
Step 3: (R)-4'-Phosphopantothenoyl-L-cysteine <=> Pantetheine 4'-phosphate. (R)-4'-Phosphopantothenoyl-L-cysteine <=> Pantetheine 4'-phosphate + CO2 (R03269, EC 4.1.1.36). Catalysed by phosphopantothenoylcysteine decarboxylase / phosphopantothenate---cysteine ligase: coaBC.
Step 4: Pantetheine 4'-phosphate <=> Dephospho-CoA. ATP + Pantetheine 4'-phosphate <=> Diphosphate + Dephospho-CoA (R03035, EC 2.7.7.3). Catalysed by pantetheine-phosphate adenylyltransferase: CP967_08910.
Step 5: Dephospho-CoA <=> CoA. ATP + Dephospho-CoA <=> ADP + CoA (R00130, EC 2.7.1.24). Catalysed by dephospho-CoA kinase: CP967_26150.

Reaction sequence 32:
Step 1: Pimeloyl-[acyl-carrier protein] <=> 8-Amino-7-oxononanoate. Pimeloyl-[acyl-carrier protein] + L-Alanine <=> 8-Amino-7-oxononanoate + Acyl-carrier protein + CO2 (R10124, EC 2.3.1.47). Catalysed by 8-amino-7-oxononanoate synthase: CP967_30280.
Step 2: New starting compound: Pimeloyl-CoA <=> 8-Amino-7-oxononanoate. Pimeloyl-CoA + L-Alanine <=> 8-Amino-7-oxononanoate + CoA + CO2 (R03210, EC 2.3.1.47). Catalysed by 8-amino-7-oxononanoate synthase: CP967_30280.
Step 3: 8-Amino-7-oxononanoate <=> 7,8-Diaminononanoate. S-Adenosyl-L-methionine + 8-Amino-7-oxononanoate <=> S-Adenosyl-4-methylthio-2-oxobutanoate + 7,8-Diaminononanoate (R03231, EC 2.6.1.62). Catalysed by adenosylmethionine---8-amino-7-oxononanoate aminotransferase: CP967_30270.
Step 4: 7,8-Diaminononanoate <=> Dethiobiotin. ATP + 7,8-Diaminononanoate + CO2 <=> ADP + Orthophosphate + Dethiobiotin (R03182, EC 6.3.3.3). Catalysed by dethiobiotin synthetase: bioD (CP967_30265).
Step 5: Dethiobiotin <=> Biotin. Dethiobiotin + Sulfur donor + 2 S-Adenosyl-L-methionine + 2 e- + 2 H+ <=> Biotin + 2 L-Methionine + 2 5'-Deoxyadenosine (R01078, EC 2.8.1.6). Catalysed by biotin synthase: bioB (CP967_30275).

Reaction sequence 33:
Step 1: Sulfate <=> Adenylyl sulfate. ATP + Sulfate <=> Diphosphate + Adenylyl sulfate (R00529, EC 2.7.7.4). Catalysed by sulfate adenylyltransferase subunit 1: CP967_05405, CP967_29345; sulfate adenylyltransferase subunit 2: cysD (CP967_05400), cysD (CP967_29350).
Step 2: Adenylyl sulfate <=> 3'-Phosphoadenylyl sulfate. ATP + Adenylyl sulfate <=> ADP + 3'-Phosphoadenylyl sulfate (R00509, EC 2.7.1.25). Catalysed by adenylylsulfate kinase: cysC (CP967_05395), cysC (CP967_29355).
Step 3: 3'-Phosphoadenylyl sulfate <=> Sulfite. Thioredoxin + 3'-Phosphoadenylyl sulfate <=> Thioredoxin disulfide + Sulfite + Adenosine 3',5'-bisphosphate (R02021, EC 1.8.4.8). Catalysed by phosphoadenosine phosphosulfate reductase: CP967_05390.
Step 4: Sulfite <=> Hydrogen sulfide. Hydrogen sulfide + 3 NADP+ + 3 H2O <=> Sulfite + 3 NADPH + 3 H+ (R00858, EC 1.8.1.2). Catalysed by sulfite reductase (NADPH) flavoprotein alpha-component: CP967_30035. Alternatively: Hydrogen sulfide + 6 Oxidized ferredoxin + 3 H2O <=> Sulfite + 6 Reduced ferredoxin + 6 H+ (R00859, EC 1.8.7.1). Catalysed by sulfite reductase (ferredoxin): CP967_05380.

Reaction sequence 34:
Step 1: L-Glutamate <=> 4-Aminobutanoate. L-Glutamate <=> 4-Aminobutanoate + CO2 (R00261, EC 4.1.1.15). Catalysed by glutamate decarboxylase: CP967_18925.
Step 2: 4-Aminobutanoate <=> Succinate semialdehyde. 4-Aminobutanoate + 2-Oxoglutarate <=> Succinate semialdehyde + L-Glutamate (R01648, EC 2.6.1.19). Catalysed by 4-aminobutyrate aminotransferase: CP967_04370; 4-aminobutyrate aminotransferase / (S)-3-amino-2-methylpropionate transaminase / 5-aminovalerate transaminase: gabT (CP967_08195).
Step 3: Succinate semialdehyde <=> Succinate. Succinate semialdehyde + NAD+ + H2O <=> Succinate + NADH + H+ (R00713, EC 1.2.1.16). Catalysed by succinate-semialdehyde dehydrogenase / glutarate-semialdehyde dehydrogenase: CP967_13010, CP967_32550. Alternatively: Succinate semialdehyde + NADP+ + H2O <=> Succinate + NADPH + H+ (R00714, EC 1.2.1.16, 1.2.1.79). Catalysed by succinate-semialdehyde dehydrogenase / glutarate-semialdehyde dehydrogenase: CP967_13010, CP967_32550.

Reaction sequence 35:
Step 1: L-Methionine <=> S-Adenosyl-L-methionine. Orthophosphate + Diphosphate + S-Adenosyl-L-methionine <=> ATP + L-Methionine + H2O (R00177, EC 2.5.1.6). Catalysed by S-adenosylmethionine synthetase: CP967_29080, CP967_29405.
Step 2: S-Adenosyl-L-methionine <=> S-Adenosyl-L-homocysteine. S-Adenosyl-L-methionine + DNA cytosine <=> S-Adenosyl-L-homocysteine + 5-Methylcytosine in DNA (R04858, EC 2.1.1.37). Catalysed by DNA (cytosine-5)-methyltransferase 1: dcm (CP967_18110), CP967_31275.
Step 3: S-Adenosyl-L-homocysteine <=> L-Homocysteine. S-Adenosyl-L-homocysteine + H2O <=> Adenosine + L-Homocysteine (R00192, EC 3.13.2.1). Catalysed by adenosylhomocysteinase: CP967_21135.
Step 4: L-Serine + L-Homocysteine <=> L-Cystathionine. L-Serine + L-Homocysteine <=> L-Cystathionine + H2O (R01290, EC 4.2.1.22). Catalysed by cystathionine beta-synthase: CP967_20725.

Reaction sequence 36:
Step 1: IMP <=> N6-(1,2-Dicarboxyethyl)-AMP. GTP + IMP + L-Aspartate <=> GDP + Orthophosphate + N6-(1,2-Dicarboxyethyl)-AMP (R01135, EC 6.3.4.4). Catalysed by adenylosuccinate synthase: CP967_18295.
Step 2: N6-(1,2-Dicarboxyethyl)-AMP <=> AMP. N6-(1,2-Dicarboxyethyl)-AMP <=> Fumarate + AMP (R01083, EC 4.3.2.2). Catalysed by adenylosuccinate lyase: CP967_30225.
Step 3: AMP <=> ADP. ATP + AMP <=> 2 ADP (R00127, EC 2.7.4.3). Catalysed by adenylate kinase: CP967_13260.
Step 4: ADP <=> ATP. ATP + NDP <=> ADP + Nucleoside triphosphate (R00331, EC 2.7.4.6). Catalysed by nucleoside-diphosphate kinase: CP967_23200.

Reaction sequence 37:
Step 1: alpha-D-Glucose <=> alpha-D-Glucose 6-phosphate. Reaction R01786 (CP967_04105, CP967_04720, CP967_05295, CP967_14910, CP967_25415, CP967_31555), as in step 1 of reaction sequence 6. Alternatively: Reaction R02189 (CP967_11585), as in step 1 of reaction sequence 6.
Step 2: alpha-D-Glucose 6-phosphate <=> D-Glucose 1-phosphate. D-Glucose 1-phosphate <=> alpha-D-Glucose 6-phosphate (R00959, EC 5.4.2.2). Catalysed by phosphoglucomutase: CP967_32460.
Step 3: D-Glucose 1-phosphate <=> UDP-glucose. UTP + D-Glucose 1-phosphate <=> Diphosphate + UDP-glucose (R00289, EC 2.7.7.9). Catalysed by UTP--glucose-1-phosphate uridylyltransferase: galU (CP967_20175).

Reaction sequence 38:
Step 1: Glycine + Lipoylprotein <=> [Protein]-S8-aminomethyldihydrolipoyllysine + CO2 (R03425, EC 1.4.4.2). Catalysed by glycine cleavage system P protein (glycine dehydrogenase): gcvP (CP967_29705).
Step 2: [Protein]-S8-aminomethyldihydrolipoyllysine + Tetrahydrofolate <=> Dihydrolipoylprotein + 5,10-Methylenetetrahydrofolate + Ammonia (R04125, EC 2.1.2.10). Catalysed by glycine cleavage system T protein (aminomethyltransferase): gcvT (CP967_09535).
Step 3: Dihydrolipoylprotein <=> Lipoylprotein. Dihydrolipoylprotein + NAD+ <=> Lipoylprotein + NADH + H+ (R03815, EC 1.8.1.4). Catalysed by dihydrolipoyl dehydrogenase: lpdA.
Step 4: From the substrate of step 2: Glycine + Tetrahydrofolate <=> Ammonia + 5,10-Methylenetetrahydrofolate. Glycine + Tetrahydrofolate + NAD+ <=> 5,10-Methylenetetrahydrofolate + Ammonia + CO2 + NADH + H+ (R01221, EC 1.4.1.27). Catalysed by glycine cleavage system P protein (glycine dehydrogenase): gcvP; dihydrolipoyl dehydrogenase: lpdA; glycine cleavage system T protein (aminomethyltransferase): gcvT; glycine cleavage system H protein: gcvH (CP967_09540).

Reaction sequence 39:
Step 1: D-Galactose <=> alpha-D-Galactose (R10619, EC 5.1.3.3). Catalysed by aldose 1-epimerase: CP967_18190, CP967_23900.
Step 2: alpha-D-Galactose <=> alpha-D-Galactose 1-phosphate. ATP + alpha-D-Galactose <=> ADP + alpha-D-Galactose 1-phosphate (R01092, EC 2.7.1.6). Catalysed by galactokinase: galK (CP967_20395).
Step 3: alpha-D-Galactose 1-phosphate + UDP-glucose <=> UDP-alpha-D-galactose + D-Glucose 1-phosphate. UDP-glucose + alpha-D-Galactose 1-phosphate <=> D-Glucose 1-phosphate + UDP-alpha-D-galactose (R00955, EC 2.7.7.12). Catalysed by UDPglucose--hexose-1-phosphate uridylyltransferase: galT (CP967_20385).
Step 4: UDP-alpha-D-galactose <=> UDP-glucose. UDP-glucose <=> UDP-alpha-D-galactose (R00291, EC 5.1.3.2). Catalysed by UDP-glucose 4-epimerase: galE (CP967_02285), CP967_19300, galE (CP967_20390).

Reaction sequence 40:
Step 1: 3-Methyl-2-oxobutanoic acid + Acetyl-CoA <=> alpha-Isopropylmalate. alpha-Isopropylmalate + CoA <=> Acetyl-CoA + 3-Methyl-2-oxobutanoic acid + H2O (R01213, EC 2.3.3.13). Catalysed by 2-isopropylmalate synthase: CP967_09270, CP967_10335, CP967_17225, leuA (CP967_22790), leuA (CP967_23585).
Step 2: alpha-Isopropylmalate => (2R,3S)-3-Isopropylmalate. alpha-Isopropylmalate <=> 2-Isopropylmaleate + H2O (R03968, EC 4.2.1.33). Catalysed by 3-isopropylmalate/(R)-2-methylmalate dehydratase large subunit: leuC (CP967_08990), leuC (CP967_17255); 3-isopropylmalate/(R)-2-methylmalate dehydratase small subunit: leuD (CP967_08985), leuD (CP967_17260). Then: (2R,3S)-3-Isopropylmalate <=> 2-Isopropylmaleate + H2O (R04001, EC 4.2.1.33). Catalysed by 3-isopropylmalate/(R)-2-methylmalate dehydratase large subunit: leuC; 3-isopropylmalate/(R)-2-methylmalate dehydratase small subunit: leuD.
Step 3: (2R,3S)-3-Isopropylmalate <=> 4-Methyl-2-oxopentanoate. (2R,3S)-3-Isopropylmalate + NAD+ <=> (2S)-2-Isopropyl-3-oxosuccinate + NADH + H+ (R04426, EC 1.1.1.85). Catalysed by 3-isopropylmalate dehydrogenase: CP967_09280. Then: 4-Methyl-2-oxopentanoate + CO2 <=> (2S)-2-Isopropyl-3-oxosuccinate (R01652). Non-enzymatic.

Reaction sequence 41:
Step 1: Octanoyl-[acp] <=> [Lipoyl-carrier protein E2]-N6-octanoyl-L-lysine. Octanoyl-[acp] + Lipoyl-carrier protein E2 <=> [Lipoyl-carrier protein E2]-N6-octanoyl-L-lysine + Acyl-carrier protein (R12427, EC 2.3.1.181). Catalysed by lipoyl(octanoyl) transferase: lipB (CP967_25115).
Step 2: [Lipoyl-carrier protein E2]-N6-octanoyl-L-lysine <=> Enzyme N6-(dihydrolipoyl)lysine. [Lipoyl-carrier protein E2]-N6-octanoyl-L-lysine + [Fe-S] cluster scaffold protein carrying a [4Fe-4S]2+ cluster + 2 S-Adenosyl-L-methionine + 2 Reduced [2Fe-2S] ferredoxin + 8 H+ <=> Enzyme N6-(dihydrolipoyl)lysine + [Fe-S] cluster scaffold protein + 2 Hydrogen sulfide + 4 Fe2+ + 2 L-Methionine + 2 5'-Deoxyadenosine + 2 Oxidized [2Fe-2S] ferredoxin (R12423, EC 2.8.1.8). Catalysed by lipoyl synthase: lipA (CP967_25110).
Step 3: From the substrate of step 1: Octanoyl-[acp] <=> [Glycine cleavage system H]-N6-octanoyl-L-lysine. Octanoyl-[acp] + Glycine cleavage system H <=> [Glycine cleavage system H]-N6-octanoyl-L-lysine + Acyl-carrier protein (R12428, EC 2.3.1.181). Catalysed by lipoyl(octanoyl) transferase: lipB.
Step 4: [Glycine cleavage system H]-N6-octanoyl-L-lysine <=> Dihydrolipoylprotein. [Glycine cleavage system H]-N6-octanoyl-L-lysine + [Fe-S] cluster scaffold protein carrying a [4Fe-4S]2+ cluster + 2 S-Adenosyl-L-methionine + 2 Reduced [2Fe-2S] ferredoxin + 8 H+ <=> Dihydrolipoylprotein + [Fe-S] cluster scaffold protein + 2 Hydrogen sulfide + 4 Fe2+ + 2 L-Methionine + 2 5'-Deoxyadenosine + 2 Oxidized [2Fe-2S] ferredoxin (R12424, EC 2.8.1.8). Catalysed by lipoyl synthase: lipA.

Reaction sequence 42:
Step 1: L-Ornithine <=> L-Glutamate 5-semialdehyde. L-Ornithine + 2-Oxoglutarate <=> L-Glutamate 5-semialdehyde + L-Glutamate (R00667, EC 2.6.1.13). Catalysed by ornithine--oxo-acid transaminase: CP967_02210, rocD (CP967_12800).
Step 2: L-Glutamate 5-semialdehyde <=> (S)-1-Pyrroline-5-carboxylate. L-Glutamate 5-semialdehyde <=> (S)-1-Pyrroline-5-carboxylate + H2O (R03314). Non-enzymatic.
Step 3: (S)-1-Pyrroline-5-carboxylate <=> L-Proline. L-Proline + NAD+ <=> (S)-1-Pyrroline-5-carboxylate + NADH + H+ (R01248, EC 1.5.1.2). Catalysed by pyrroline-5-carboxylate reductase: proC (CP967_19245). Alternatively: L-Proline + NADP+ <=> (S)-1-Pyrroline-5-carboxylate + NADPH + H+ (R01251, EC 1.5.1.2). Catalysed by pyrroline-5-carboxylate reductase: proC.
Step 4: L-Proline <=> (S)-1-Pyrroline-5-carboxylate. L-Proline + Quinone <=> (S)-1-Pyrroline-5-carboxylate + Hydroquinone (R01253, EC 1.5.5.2). Catalysed by proline dehydrogenase: CP967_09325.

Reaction sequence 43:
Step 1: 3-Phospho-D-glycerate <=> 3-Phosphonooxypyruvate. 3-Phospho-D-glycerate + NAD+ <=> 3-Phosphonooxypyruvate + NADH + H+ (R01513, EC 1.1.1.95). Catalysed by D-3-phosphoglycerate dehydrogenase / 2-oxoglutarate reductase: CP967_09335.
Step 2: 3-Phosphonooxypyruvate <=> O-Phospho-L-serine. O-Phospho-L-serine + 2-Oxoglutarate <=> 3-Phosphonooxypyruvate + L-Glutamate (R04173, EC 2.6.1.52). Catalysed by phosphoserine aminotransferase: serC (CP967_14385).
Step 3: O-Phospho-L-serine <=> L-Serine. O-Phospho-L-serine + H2O <=> L-Serine + Orthophosphate (R00582, EC 3.1.3.3). Catalysed by phosphoserine phosphatase: serB (CP967_27290).

Reaction sequence 44:
Step 1: Dimethylallyl diphosphate + Isopentenyl diphosphate <=> Geranyl diphosphate. Dimethylallyl diphosphate + Isopentenyl diphosphate <=> Diphosphate + Geranyl diphosphate (R01658, EC 2.5.1.1). Catalysed by geranylgeranyl diphosphate synthase, type I: CP967_02230, CP967_04295, CP967_06245, CP967_10740, CP967_19475, CP967_32410.
Step 2: Geranyl diphosphate + Isopentenyl diphosphate <=> trans,trans-Farnesyl diphosphate. Geranyl diphosphate + Isopentenyl diphosphate <=> Diphosphate + trans,trans-Farnesyl diphosphate (R02003, EC 2.5.1.10). Catalysed by geranylgeranyl diphosphate synthase, type I: CP967_02230, CP967_04295, CP967_06245, CP967_10740, CP967_19475, CP967_32410.
Step 3: trans,trans-Farnesyl diphosphate + Isopentenyl diphosphate <=> Geranylgeranyl diphosphate. trans,trans-Farnesyl diphosphate + Isopentenyl diphosphate <=> Diphosphate + Geranylgeranyl diphosphate (R02061, EC 2.5.1.29). Catalysed by geranylgeranyl diphosphate synthase, type I: CP967_02230, CP967_04295, CP967_06245, CP967_10740, CP967_19475, CP967_32410.

Reaction sequence 45:
Step 1: L-Glutamate <=> L-Glutamyl 5-phosphate. ATP + L-Glutamate <=> ADP + L-Glutamyl 5-phosphate (R00239, EC 2.7.2.11). Catalysed by glutamate 5-kinase: CP967_23340.
Step 2: L-Glutamyl 5-phosphate <=> L-Glutamate 5-semialdehyde. L-Glutamate 5-semialdehyde + Orthophosphate + NADP+ <=> L-Glutamyl 5-phosphate + NADPH + H+ (R03313, EC 1.2.1.41). Catalysed by glutamate-5-semialdehyde dehydrogenase: CP967_23350.
Step 3: L-Glutamate 5-semialdehyde <=> (S)-1-Pyrroline-5-carboxylate. L-Glutamate 5-semialdehyde <=> (S)-1-Pyrroline-5-carboxylate + H2O (R03314). Non-enzymatic.
Step 4: (S)-1-Pyrroline-5-carboxylate <=> L-Proline. Reaction R01251 (proC), as in step 3 of reaction sequence 42.

Reaction sequence 46:
Step 1: Nitrate <=> Nitrite. Nitrite + Acceptor + H2O <=> Nitrate + Reduced acceptor (R00798, EC 1.7.99.-). Catalysed by assimilatory nitrate reductase electron transfer subunit: CP967_23670; nitrate reductase / nitrite oxidoreductase, alpha subunit: CP967_30330; nitrate reductase / nitrite oxidoreductase, beta subunit: narH (CP967_30325); assimilatory nitrate reductase catalytic subunit: CP967_20115, CP967_23710; nitrate reductase gamma subunit: narI (CP967_30315). Alternatively: Nitrate + Hydroquinone <=> Nitrite + Quinone + H2O (R09497, EC 1.7.5.1). Catalysed by nitrate reductase / nitrite oxidoreductase, alpha subunit: CP967_30330; nitrate reductase / nitrite oxidoreductase, beta subunit: narH; nitrate reductase gamma subunit: narI.
Step 2: Nitrite <=> Ammonia. Ammonia + 3 NAD+ + 2 H2O <=> Nitrite + 3 NADH + 3 H+ (R00787, EC 1.7.1.15). Catalysed by nitrite reductase (NADH) large subunit: CP967_23665; nitrite reductase (NADH) small subunit: nirD (CP967_23660).

Reaction sequence 47:
Step 1: Pyruvate + Thiamin diphosphate => 2-(alpha-Hydroxyethyl)thiamine diphosphate. Pyruvate + Thiamin diphosphate <=> 2-(alpha-Hydroxyethyl)thiamine diphosphate + CO2 (R00014, EC 1.2.4.1, 2.2.1.6). Catalysed by pyruvate dehydrogenase E1 component: aceE (CP967_24035), aceE (CP967_25150); acetolactate synthase I/II/III large subunit: CP967_09350, CP967_22420; acetolactate synthase I/III small subunit: ilvN.
Step 2: 2-(alpha-Hydroxyethyl)thiamine diphosphate + Enzyme N6-(lipoyl)lysine <=> [Dihydrolipoyllysine-residue acetyltransferase] S-acetyldihydrolipoyllysine + Thiamin diphosphate (R03270, EC 1.2.4.1). Catalysed by pyruvate dehydrogenase E1 component: aceE.
Step 3: [Dihydrolipoyllysine-residue acetyltransferase] S-acetyldihydrolipoyllysine => Acetyl-CoA + Enzyme N6-(dihydrolipoyl)lysine. Acetyl-CoA + Enzyme N6-(dihydrolipoyl)lysine <=> CoA + [Dihydrolipoyllysine-residue acetyltransferase] S-acetyldihydrolipoyllysine (R02569, EC 2.3.1.12). Catalysed by pyruvate dehydrogenase E2 component (dihydrolipoyllysine-residue acetyltransferase): sucB (CP967_25160).
- Alternative to steps 1-3: Pyruvate <=> Acetyl-CoA. Pyruvate + CoA + NAD+ <=> Acetyl-CoA + CO2 + NADH + H+ (R00209, EC 1.2.1.104). Catalysed by pyruvate dehydrogenase E1 component: aceE; dihydrolipoyl dehydrogenase: lpdA; pyruvate dehydrogenase E2 component (dihydrolipoyllysine-residue acetyltransferase): sucB. Alternatively: 2 Reduced ferredoxin + Acetyl-CoA + CO2 + 2 H+ <=> 2 Oxidized ferredoxin + Pyruvate + CoA (R01196, EC 1.2.7.11). Catalysed by 2-oxoglutarate/2-oxoacid ferredoxin oxidoreductase subunit alpha: CP967_13815; 2-oxoglutarate/2-oxoacid ferredoxin oxidoreductase subunit beta: CP967_13820.
Step 4: Enzyme N6-(dihydrolipoyl)lysine <=> Enzyme N6-(lipoyl)lysine. Reaction R07618 (lpdA), as in step 6 of reaction sequence 2.

Reaction sequence 48:
Step 1: Phosphatidate <=> CDP-diacylglycerol. CTP + Phosphatidate <=> Diphosphate + CDP-diacylglycerol (R01799, EC 2.7.7.41). Catalysed by phosphatidate cytidylyltransferase: CP967_08395.
Step 2: CDP-diacylglycerol <=> Phosphatidylserine. CDP-diacylglycerol + L-Serine <=> CMP + Phosphatidylserine (R01800, EC 2.7.8.8). Catalysed by CDP-diacylglycerol---serine O-phosphatidyltransferase: pssA (CP967_03965).
Step 3: Phosphatidylserine <=> Phosphatidylethanolamine. Phosphatidylserine <=> Phosphatidylethanolamine + CO2 (R02055, EC 4.1.1.65). Catalysed by phosphatidylserine decarboxylase: CP967_03960.

Reaction sequence 49:
Step 1: D-Fructose 6-phosphate <=> D-Mannose 6-phosphate. D-Mannose 6-phosphate <=> D-Fructose 6-phosphate (R00772, EC 5.3.1.8). Catalysed by mannose-6-phosphate isomerase: manA (CP967_04100), manA (CP967_21120).
Step 2: D-Mannose 6-phosphate <=> D-Mannose 1-phosphate (R01818, EC 5.4.2.8). Catalysed by phosphomannomutase: CP967_12255, CP967_21105; mannose-1-phosphate guanylyltransferase / phosphomannomutase: CP967_29655.
Step 3: D-Mannose 1-phosphate <=> GDP-mannose. GTP + D-Mannose 1-phosphate <=> Diphosphate + GDP-mannose (R00885, EC 2.7.7.13). Catalysed by mannose-1-phosphate guanylyltransferase: CP967_21050; mannose-1-phosphate guanylyltransferase / phosphomannomutase: CP967_29655.

Reaction sequence 50 (genes listed for only part of it):
Step 1: Putrescine <=> N-Acetylputrescine. Reaction R01156. No gene is listed for this step.
Step 2: N-Acetylputrescine <=> N4-Acetylaminobutanal. N-Acetylputrescine + H2O + Oxygen <=> N4-Acetylaminobutanal + Ammonia + Hydrogen peroxide (R04025, EC 1.4.3.4). Catalysed by monoamine oxidase: CP967_06330, CP967_23895.
Step 3: N4-Acetylaminobutanal <=> 4-Acetamidobutanoate. N4-Acetylaminobutanal + NAD+ + H2O <=> 4-Acetamidobutanoate + NADH + H+ (R05050, EC 1.2.1.3). Catalysed by aldehyde dehydrogenase (NAD+): CP967_12270, CP967_18910, CP967_19770, CP967_27780, CP967_29125.
Step 4: 4-Acetamidobutanoate <=> 4-Aminobutanoate. Reaction R01987. No gene is listed for this step.

Reaction sequence 51:
Step 1: Acetyl-CoA <=> Acetyl phosphate. Acetyl-CoA + Orthophosphate <=> CoA + Acetyl phosphate (R00230, EC 2.3.1.8). Catalysed by phosphate acetyltransferase: CP967_09785.
Step 2: Acetyl phosphate <=> Acetate. ATP + Acetate <=> ADP + Acetyl phosphate (R00315, EC 2.7.2.1). Catalysed by acetate kinase: CP967_09790.

Reaction sequence 52:
Step 1: GDP-mannose <=> GDP-4-dehydro-6-deoxy-D-mannose. GDP-mannose <=> GDP-4-dehydro-6-deoxy-D-mannose + H2O (R00888, EC 4.2.1.47). Catalysed by GDPmannose 4,6-dehydratase: gmd (CP967_06535).
Step 2: GDP-4-dehydro-6-deoxy-D-mannose <=> GDP-L-fucose. GDP-L-fucose + NADP+ <=> GDP-4-dehydro-6-deoxy-D-mannose + NADPH + H+ (R05692, EC 1.1.1.271). Catalysed by GDP-L-fucose synthase: CP967_06530.

Reaction sequence 53 (genes listed for only part of it):
Step 1: Acetyl-CoA <=> Pyruvate. Reaction R01196 (CP967_13815, CP967_13820), as in the alternative to steps 1-3 of reaction sequence 47.
Step 2: Pyruvate <=> Phosphoenolpyruvate. ATP + Pyruvate + Orthophosphate <=> AMP + Phosphoenolpyruvate + Diphosphate (R00206, EC 2.7.9.1). Catalysed by pyruvate, orthophosphate dikinase: CP967_23640.
Step 3: Phosphoenolpyruvate <=> Oxaloacetate. Orthophosphate + Oxaloacetate <=> H2O + Phosphoenolpyruvate + CO2 (R00345, EC 4.1.1.31). Catalysed by phosphoenolpyruvate carboxylase: CP967_20420.
- Alternative to steps 2-3: Pyruvate <=> Oxaloacetate. ATP + Pyruvate + HCO3- <=> ADP + Orthophosphate + Oxaloacetate (R00344, EC 6.4.1.1). Catalysed by pyruvate carboxylase: CP967_06930.
Step 4: Oxaloacetate <=> (S)-Malate. Reaction R00342 (CP967_12830), as in step 10 of reaction sequence 2.
Step 5: (S)-Malate <=> Fumarate. Reaction R01082 (CP967_11640, CP967_11645), as in step 9 of reaction sequence 2.
Step 6: Fumarate <=> Succinate. Reaction R02164 (CP967_00680, CP967_12705, CP967_00675, CP967_12710, CP967_00685, sdhC, CP967_12700), as in step 8 of reaction sequence 2.
Step 7: Succinate <=> Succinyl-CoA. Reaction R00405 (sucD, CP967_12885), as in step 7 of reaction sequence 2.
Step 8: Succinyl-CoA <=> 2-Oxoglutarate. Reaction R01197 (CP967_13815, CP967_13820), as in the alternative to steps 4-5 of reaction sequence 2.
Step 9: 2-Oxoglutarate <=> Isocitrate. Reaction R00267 (CP967_04320), as in step 3 of reaction sequence 2.
Step 10: Isocitrate <=> cis-Aconitate. Reaction R01900 (acnA), as in step 2 of reaction sequence 2.
Step 11: cis-Aconitate <=> Citrate. Reaction R01325 (acnA), as in step 2 of reaction sequence 2.
Step 12: Citrate <=> (3S)-Citryl-CoA. Reaction R01322. No gene is listed for this step.
Step 13: (3S)-Citryl-CoA <=> Oxaloacetate + Acetyl-CoA. Reaction R00354. No gene is listed for this step.

Reaction sequence 54 (genes listed for only part of it):
Step 1: GTP <=> Formamidopyrimidine nucleoside triphosphate. GTP + H2O <=> Formamidopyrimidine nucleoside triphosphate (R00428, EC 3.5.4.16). Catalysed by GTP cyclohydrolase IA: folE (CP967_18985).
Step 2: Formamidopyrimidine nucleoside triphosphate <=> 2,5-Diaminopyrimidine nucleoside triphosphate. Formamidopyrimidine nucleoside triphosphate + H2O <=> 2,5-Diaminopyrimidine nucleoside triphosphate + Formate (R05046, EC 3.5.4.16). Catalysed by GTP cyclohydrolase IA: folE.
Step 3: 2,5-Diaminopyrimidine nucleoside triphosphate <=> 2,5-Diamino-6-(5'-triphosphoryl-3',4'-trihydroxy-2'-oxopentyl)-amino-4-oxopyrimidine (R05048, EC 3.5.4.16). Catalysed by GTP cyclohydrolase IA: folE.
Step 4: 2,5-Diamino-6-(5'-triphosphoryl-3',4'-trihydroxy-2'-oxopentyl)-amino-4-oxopyrimidine <=> 7,8-Dihydroneopterin 3'-triphosphate. 7,8-Dihydroneopterin 3'-triphosphate + H2O <=> 2,5-Diamino-6-(5'-triphosphoryl-3',4'-trihydroxy-2'-oxopentyl)-amino-4-oxopyrimidine (R04639, EC 3.5.4.16). Catalysed by GTP cyclohydrolase IA: folE.
Step 5: 7,8-Dihydroneopterin 3'-triphosphate <=> Dihydroneopterin phosphate. Reaction R04638. No gene is listed for this step.
Step 6: Dihydroneopterin phosphate <=> 7,8-Dihydroneopterin. Reaction R04621. No gene is listed for this step.
- Alternative to steps 5-6: 7,8-Dihydroneopterin 3'-triphosphate <=> 7,8-Dihydroneopterin. 7,8-Dihydroneopterin 3'-triphosphate + 3 H2O <=> 7,8-Dihydroneopterin + 3 Orthophosphate (R04620, EC 3.1.3.1). Catalysed by alkaline phosphatase D: CP967_24540, CP967_25725, CP967_27720, CP967_30190.
Step 7: 7,8-Dihydroneopterin <=> 6-(Hydroxymethyl)-7,8-dihydropterin. 7,8-Dihydroneopterin <=> Glycolaldehyde + 6-(Hydroxymethyl)-7,8-dihydropterin (R03504, EC 4.1.2.25). Catalysed by 7,8-dihydroneopterin aldolase/epimerase/oxygenase: folB (CP967_19000).
Step 8: 6-(Hydroxymethyl)-7,8-dihydropterin <=> 6-Hydroxymethyl-7,8-dihydropterin diphosphate. ATP + 6-(Hydroxymethyl)-7,8-dihydropterin <=> AMP + 6-Hydroxymethyl-7,8-dihydropterin diphosphate (R03503, EC 2.7.6.3). Catalysed by 2-amino-4-hydroxy-6-hydroxymethyldihydropteridine diphosphokinase: folK (CP967_18995).
Step 9: From the product of step 7: 6-(Hydroxymethyl)-7,8-dihydropterin <=> Dihydropteroate. 6-(Hydroxymethyl)-7,8-dihydropterin + 4-Aminobenzoate <=> Dihydropteroate + H2O (R03066, EC 2.5.1.15). Catalysed by dihydropteroate synthase: folP (CP967_11320), folP (CP967_19010).
Step 10: From the product of step 8: 6-Hydroxymethyl-7,8-dihydropterin diphosphate <=> Dihydropteroate. 6-Hydroxymethyl-7,8-dihydropterin diphosphate + 4-Aminobenzoate <=> Diphosphate + Dihydropteroate (R03067, EC 2.5.1.15). Catalysed by dihydropteroate synthase: folP.
Step 11: Dihydropteroate <=> Dihydrofolate. ATP + Dihydropteroate + L-Glutamate <=> ADP + Orthophosphate + Dihydrofolate (R02237, EC 6.3.2.12, 6.3.2.17). Catalysed by dihydrofolate synthase / folylpolyglutamate synthase: CP967_23190.
Step 12: Dihydrofolate <=> Tetrahydrofolate. Reaction R00936 or R00939. No gene is listed for this step.

Reaction sequence 55 (genes listed for only part of it):
Step 1: Uroporphyrinogen III <=> Precorrin 2. Reaction R03194 (cobA, CP967_19345), as in step 6 of reaction sequence 16.
Step 2: Precorrin 2 <=> Precorrin 3A. S-Adenosyl-L-methionine + Precorrin 2 <=> S-Adenosyl-L-homocysteine + Precorrin 3A + H+ (R03948, EC 2.1.1.130). Catalysed by precorrin-2 C20-methyltransferase / precorrin-3B C17-methyltransferase: CP967_16370.
Step 3: Precorrin 3A <=> Precorrin 3B. Precorrin 3A + Oxygen + NADH + H+ <=> Precorrin 3B + NAD+ + H2O (R05217, EC 1.14.13.83). Catalysed by precorrin-3B synthase: CP967_16360.
Step 4: Precorrin 3B <=> Precorrin 4. S-Adenosyl-L-methionine + Precorrin 3B <=> S-Adenosyl-L-homocysteine + Precorrin 4 (R05180, EC 2.1.1.131). Catalysed by precorrin-2 C20-methyltransferase / precorrin-3B C17-methyltransferase: CP967_16370.
Step 5: Precorrin 4 <=> Precorrin 5. S-Adenosyl-L-methionine + Precorrin 4 <=> S-Adenosyl-L-homocysteine + Precorrin 5 (R05181, EC 2.1.1.133). Catalysed by precorrin-4/cobalt-precorrin-4 C11-methyltransferase: cobM (CP967_16385).
Step 6: Precorrin 5 <=> Precorrin 6X. Reaction R05219. No gene is listed for this step.
Step 7: Precorrin 6X <=> Precorrin 6Y. Precorrin 6Y + NADP+ <=> Precorrin 6X + NADPH + H+ (R05150, EC 1.3.1.54). Catalysed by precorrin-6A/cobalt-precorrin-6A reductase: CP967_16375.
Step 8: Precorrin 6Y <=> Precorrin 8X. 2 S-Adenosyl-L-methionine + Precorrin 6Y <=> 2 S-Adenosyl-L-homocysteine + Precorrin 8X + CO2 (R05149, EC 2.1.1.132). Catalysed by precorrin-6B C5,15-methyltransferase / cobalt-precorrin-6B C5,C15-methyltransferase: cbiE (CP967_16390), cbiE (CP967_28635).
Step 9: Precorrin 8X <=> Hydrogenobyrinate (R05177, EC 5.4.99.61). Catalysed by precorrin-8X/cobalt-precorrin-8 methylmutase: CP967_16365.
Step 10: Hydrogenobyrinate <=> Hydrogenobyrinate a,c diamide. Hydrogenobyrinate + 2 L-Glutamine + 2 ATP + 2 H2O <=> Hydrogenobyrinate a,c diamide + 2 Orthophosphate + 2 L-Glutamate + 2 ADP (R05224, EC 6.3.5.9). Catalysed by cobyrinic acid a,c-diamide synthase: CP967_27060.
Step 11: Hydrogenobyrinate a,c diamide <=> Cob(II)yrinate a,c diamide. Hydrogenobyrinate a,c diamide + Cobalt ion + ATP + H2O <=> Cob(II)yrinate a,c diamide + Orthophosphate + ADP + H+ (R05227, EC 6.6.1.2). Catalysed by cobaltochelatase CobN: cobN (CP967_16355).

Reaction sequence 56 (genes listed for only part of it):
Step 1: Cob(II)yrinate a,c diamide <=> Adenosyl cobyrinate a,c diamide. 2 ATP + 2 Cob(II)yrinate a,c diamide + [Reduced NADPH---hemoprotein reductase] <=> 2 Triphosphate + 2 Adenosyl cobyrinate a,c diamide + [Oxidized NADPH---hemoprotein reductase] (R12184, EC 2.5.1.17). Catalysed by cob(I)alamin adenosyltransferase: CP967_09995; cob(I)alamin adenosyltransferase: cobO (CP967_27065).
Step 2: Adenosyl cobyrinate a,c diamide <=> Adenosyl cobyrinate hexaamide. Reaction R05225. No gene is listed for this step.
Step 3: Adenosyl cobyrinate hexaamide <=> Adenosyl cobinamide. ATP + Adenosyl cobyrinate hexaamide + (R)-1-Aminopropan-2-ol <=> ADP + Orthophosphate + Adenosyl cobinamide (R07302, EC 6.3.1.10). Catalysed by adenosylcobinamide-phosphate synthase: CP967_27080.

This pathway is Metabolic pathways - Streptomyces nitrosporeus.
KEGG pathway snk01100
